comModel (ruirnunes/MicrobialCommunity): Transport (part 2 of 3)
Organism: an organism or community that the file does not name
277 reactions and 55 genes.
The model file names no subsystems; reactions are grouped by the subsystem or pathway that their identifiers have in BiGG, VMH, KEGG or MetaCyc, so a group may be only a fragment of its pathway.

102. Glycolate (perip) <=> Glycolate (ext) (trans_Glycolate__outme_acaldus)
   Glycolate [extracellular environment] <=> Glycolate [periplasmic]

103. H+ (PERIP) + Glycolate (PERIP) <=> H+ (CYTOP) + Glycolate (CYTOP) (Trans_Glycolate_cyto__cytmem_acaldus)
   H+ [periplasmic] + Glycolate [periplasmic] <=> Glycolate [cytoplasmic] + H+ [cytoplasmic]

104. Sulfur (CYTOP) <=> Sulfur (PERIP) (Trans_Sulfur__cytmem_acaldus)
   Sulfur [cytoplasmic] <=> Sulfur [periplasmic]

105. Sulfur (EXTR) <=> Sulfur (PERIP) (Trans_Sulfur_outer__outme_acaldus)
   Sulfur [extracellular environment] <=> Sulfur [periplasmic]

106. 1.0 5,10-Methylenetetrahydromethanopterin (ext)  => 1.0 5,10-Methylenetetrahydromethanopterin (perip) (TO1002679_CYTMEM_outer__outme_acaldus)
   5,10-Methylenetetrahydromethanopterin [extracellular environment] => 5,10-Methylenetetrahydromethanopterin [periplasmic]
   Genes: Atc_m004_acaldus

107. 1.0 5,10-Methylenetetrahydromethanopterin (perip) + 1.0 H+ (perip) => 1.0 5,10-Methylenetetrahydromethanopterin (cytop) + 1.0 H+ (cytop) (TO1002679_CYTMEM__cytmem_acaldus)
   5,10-Methylenetetrahydromethanopterin [periplasmic] + H+ [periplasmic] => 5,10-Methylenetetrahydromethanopterin [cytoplasmic] + H+ [cytoplasmic]
   Genes: Atc_m004_acaldus

108. 1.0 Nicotinamide (ext) => 1.0 Nicotinamide (perip) (TO1000133_CYTMEM_outer__outme_acaldus)
   Nicotinamide [extracellular environment] => Nicotinamide [periplasmic]
   Genes: Atc_m004_acaldus

109. 1.0 Nicotinamide (perip) + 1.0 H+ (perip) => 1.0 Nicotinamide (cytop) + 1.0 H+ (cytop) (TO1000133_CYTMEM__cytmem_acaldus)
   Nicotinamide [periplasmic] + H+ [periplasmic] => Nicotinamide [cytoplasmic] + H+ [cytoplasmic]
   Genes: Atc_m004_acaldus

110. 1.0 ADP (perip) => 1.0 ADP (cytop) (TO0000008_CYTMEM__cytmem_acaldus)
   ADP [periplasmic] => ADP [cytoplasmic]
   Genes: Atc_2631_acaldus

111. 1.0 H2O (cytop) + 1.0 Phosphatidylserine (cytop) + 1.0 ATP (cytop) => 1.0 Phosphatidylserine (perip) + 1.0 ADP (cytop) + 1.0 Orthophosphate (cytop) (TI3000293_CYTMEM__cytmem_acaldus)
   Phosphatidylserine [cytoplasmic] + ATP [cytoplasmic] + H2O [cytoplasmic] => ADP [cytoplasmic] + Orthophosphate [cytoplasmic] + Phosphatidylserine [periplasmic]
   Genes: Atc_0918_acaldus

112. 1.0 Phosphatidylserine (perip) => 1.0 Phosphatidylserine (ext) (TI3000293_CYTMEM_outer__outme_acaldus)
   Phosphatidylserine [periplasmic] => Phosphatidylserine [extracellular environment]
   Genes: Atc_0918_acaldus

113. 1.0 H2O (cytop) + 1.0 Phosphatidylserine (extr) + 1.0 ATP (cytop) => 1.0 Phosphatidylserine (cytop) + 1.0 ADP (cytop) + 1.0 Orthophosphate (cytop) (TO3001142_CYTMEM__cytmem_aferrooxidans)
   Phosphatidylserine [extracellular environment] + ATP [cytoplasmic] + H2O [cytoplasmic] => Phosphatidylserine [cytoplasmic] + ADP [cytoplasmic] + Orthophosphate [cytoplasmic]
   Genes: Afer_2029_aferrooxidans

114. 1.0 H2O (cytop) + 1.0 Phosphatidylserine (cytop) + 1.0 ATP (cytop) => 1.0 Phosphatidylserine (extr) + 1.0 ADP (cytop) + 1.0 Orthophosphate (cytop) (TI3000293_CYTMEM__cytmem_aferrooxidans)
   Phosphatidylserine [cytoplasmic] + ATP [cytoplasmic] + H2O [cytoplasmic] => Phosphatidylserine [extracellular environment] + ADP [cytoplasmic] + Orthophosphate [cytoplasmic]
   Genes: Afer_2029_aferrooxidans

115. 1.0 Guanine (ext) => 1.0 Guanine (perip) (TO1000207_CYTMEM_outer__outme_acaldus)
   Guanine [extracellular environment] => Guanine [periplasmic]
   Genes: Atc_m004_acaldus

116. 1.0 Guanine (perip) + 1.0 H+ (perip) => 1.0 Guanine (cytop) + 1.0 H+ (cytop) (TO1000207_CYTMEM__cytmem_acaldus)
   Guanine [periplasmic] + H+ [periplasmic] => Guanine [cytoplasmic] + H+ [cytoplasmic]
   Genes: Atc_m004_acaldus

117. H2O (CYTOP) <=> H2O (PERIP) (trans_H2O__cytmem_acaldus)
   H2O [cytoplasmic] <=> H2O [periplasmic]

118. 1.0 Hypoxanthine (ext)  => 1.0 Hypoxanthine (perip) (TO1000226_CYTMEM_outer__outme_acaldus)
   Hypoxanthine [extracellular environment] => Hypoxanthine [periplasmic]
   Genes: Atc_m004_acaldus

119. 1.0 Hypoxanthine (perip) + 1.0 H+ (perip) => 1.0 Hypoxanthine (cytop) + 1.0 H+ (cytop) (TO1000226_CYTMEM__cytmem_acaldus)
   Hypoxanthine [periplasmic] + H+ [periplasmic] => Hypoxanthine [cytoplasmic] + H+ [cytoplasmic]
   Genes: Atc_m004_acaldus

120. 2.0 Diphosphate (cytop) + 1.0 H+ (perip) <=> 2.0 Diphosphate (perip) + 1.0 H+ (cytop) (TZ2900054_CYTMEM__cytmem_acaldus)
   2 Diphosphate [cytoplasmic] + H+ [periplasmic] <=> 2 Diphosphate [periplasmic] + H+ [cytoplasmic]
   Genes: Atc_0500_acaldus or Atc_1524_acaldus

121. 1.0 Adenine (ext)  => 1.0 Adenine (perip) (TO1000128_CYTMEM_outer__outme_acaldus)
   Adenine [extracellular environment] => Adenine [periplasmic]
   Genes: Atc_m004_acaldus

122. 1.0 Adenine (perip) + 1.0 H+ (perip) => 1.0 Adenine (cytop) + 1.0 H+ (cytop) (TO1000128_CYTMEM__cytmem_acaldus)
   Adenine [periplasmic] + H+ [periplasmic] => Adenine [cytoplasmic] + H+ [cytoplasmic]
   Genes: Atc_m004_acaldus

123. 1.0 H2O (cytop) + 1.0 ATP (cytop) + 1.0 Phosphatidate (cytop) => 1.0 ADP (cytop) + 1.0 Orthophosphate (cytop) + 1.0 Phosphatidate (perip) (TI3000277_CYTMEM__cytmem_acaldus)
   Phosphatidate [cytoplasmic] + ATP [cytoplasmic] + H2O [cytoplasmic] => ADP [cytoplasmic] + Orthophosphate [cytoplasmic] + Phosphatidate [periplasmic]
   Genes: Atc_0918_acaldus

124. 1.0 Phosphatidate (perip) => 1.0 Phosphatidate (ext) (TI3000277_CYTMEM_outer__outme_acaldus)
   Phosphatidate [periplasmic] => Phosphatidate [extracellular environment]
   Genes: Atc_0918_acaldus

125. 1.0 H2O (cytop) + 1.0 ATP (cytop) + 1.0 Phosphatidate (extr) => 1.0 ADP (cytop) + 1.0 Phosphatidate (cytop) + 1.0 Orthophosphate (cytop) (TO3001126_CYTMEM__cytmem_aferrooxidans)
   Phosphatidate [extracellular environment] + ATP [cytoplasmic] + H2O [cytoplasmic] => ADP [cytoplasmic] + Phosphatidate [cytoplasmic] + Orthophosphate [cytoplasmic]
   Genes: Afer_2029_aferrooxidans

126. 1.0 H2O (cytop) + 1.0 ATP (cytop) + 1.0 Phosphatidate (cytop) => 1.0 ADP (cytop) + 1.0 Orthophosphate (cytop) + 1.0 Phosphatidate (extr) (TI3000277_CYTMEM__cytmem_aferrooxidans)
   Phosphatidate [cytoplasmic] + ATP [cytoplasmic] + H2O [cytoplasmic] => ADP [cytoplasmic] + Phosphatidate [extracellular environment] + Orthophosphate [cytoplasmic]
   Genes: Afer_2029_aferrooxidans

127. H2O (EXTR) <=> H2O (PERIP) (trans_H2O_outer__outme_acaldus)
   H2O [extracellular environment] <=> H2O [periplasmic]

128. 1.0 H2O (cytop) + 1.0 ATP (cytop) + 1.0 H+ (cytop) => 1.0 ADP (cytop) + 1.0 Orthophosphate (cytop) + 1.0 H+ (perip) (TI3000010_CYTMEM__cytmem_acaldus)
   ATP [cytoplasmic] + H2O [cytoplasmic] + H+ [cytoplasmic] => ADP [cytoplasmic] + H+ [periplasmic] + Orthophosphate [cytoplasmic]
   Genes: Atc_2720_acaldus

129. H+ (EXTR) <=> H+ (PERIP) (trans_H__outer__outme_acaldus)
   H+ [extracellular environment] <=> H+ [periplasmic]

130. 1.0 10-Formyltetrahydrofolate (ext)  => 1.0 10-Formyltetrahydrofolate (perip) (TO1000201_CYTMEM_outer__outme_acaldus)
   10-Formyltetrahydrofolate [extracellular environment] => 10-Formyltetrahydrofolate [periplasmic]
   Genes: Atc_m004_acaldus

131. 1.0 10-Formyltetrahydrofolate (perip) + 1.0 H+ (perip) => 1.0 H+ (cytop) + 1.0 10-Formyltetrahydrofolate (cytop) (TO1000201_CYTMEM__cytmem_acaldus)
   10-Formyltetrahydrofolate [periplasmic] + H+ [periplasmic] => 10-Formyltetrahydrofolate [cytoplasmic] + H+ [cytoplasmic]
   Genes: Atc_m004_acaldus

132. 1.0 Ammonia (cytop) <=> 1.0 Ammonia (perip) (Trans_ammonia__cytmem_acaldus)
   Ammonia [cytoplasmic] <=> Ammonia [periplasmic]

133. 1.0 Tetrahydrofolate (ext)  => 1.0 Tetrahydrofolate (perip) (TO1000087_CYTMEM_outer__outme_acaldus)
   Tetrahydrofolate [extracellular environment] => Tetrahydrofolate [periplasmic]
   Genes: Atc_m004_acaldus

134. 1.0 Tetrahydrofolate (perip) + 1.0 H+ (perip) => 1.0 H+ (cytop) + 1.0 Tetrahydrofolate (cytop) (TO1000087_CYTMEM__cytmem_acaldus)
   Tetrahydrofolate [periplasmic] + H+ [periplasmic] => Tetrahydrofolate [cytoplasmic] + H+ [cytoplasmic]
   Genes: Atc_m004_acaldus

135. ATP (cytop) + H2O (cytop) + 4 H+ (cytop) <=> Orthophosphate (cytop) + ADP (cytop) + 4 H+ (perip) (7_1_2_2__cytop_acaldus)
   ATP [cytoplasmic] + H2O [cytoplasmic] + 4 H+ [cytoplasmic] <=> ADP [cytoplasmic] + 4 H+ [periplasmic] + Orthophosphate [cytoplasmic]
   Genes: Atc_0031_acaldus or Atc_1487_acaldus or Atc_0033_acaldus

136. alpha-D-Glucose (extr) => alpha-D-Glucose (perip) (TO1000027_CYTMEM_outer__outme_acaldus)
   alpha-D-Glucose [extracellular environment] => alpha-D-Glucose [periplasmic]
   Genes: Atc_2723_acaldus

137. H+ (perip) + alpha-D-Glucose (perip) => H+ (cytop) + alpha-D-Glucose (cytop) (TO1000027_CYTMEM__cytmem_acaldus)
   alpha-D-Glucose [periplasmic] + H+ [periplasmic] => alpha-D-Glucose [cytoplasmic] + H+ [cytoplasmic]
   Genes: Atc_2723_acaldus

138. 1.0 Dodecanoic acid (cytop) + 1.0 H+ (perip) => 1.0 H+ (cytop) + 1.0 Dodecanoic acid (perip) (TI2001741_CYTMEM__cytmem_acaldus)
   Dodecanoic acid [cytoplasmic] + H+ [periplasmic] => Dodecanoic acid [periplasmic] + H+ [cytoplasmic]
   Genes: Atc_2847_acaldus

139. 1.0 Dodecanoic acid (perip) =>  1.0 Dodecanoic acid (ext) (TI2001741_CYTMEM_outer__cytmem_acaldus)
   Dodecanoic acid [periplasmic] => Dodecanoic acid [extracellular environment]
   Genes: Atc_2847_acaldus

140. 1.0 H2O (cytop) + 1.0 L-Cysteine (cytop) + 1.0 ATP (cytop) => 1.0 L-Cysteine (perip) + 1.0 ADP (cytop) + 1.0 Orthophosphate (cytop) (TI3001657_CYTMEM__cytmem_acaldus)
   L-Cysteine [cytoplasmic] + ATP [cytoplasmic] + H2O [cytoplasmic] => ADP [cytoplasmic] + L-Cysteine [periplasmic] + Orthophosphate [cytoplasmic]
   Genes: Atc_2310_acaldus and Atc_2309_acaldus

141. 1.0 L-Cysteine (perip) => 1.0 L-Cysteine (ext) (TI3001657_CYTMEM_outer__outme_acaldus)
   L-Cysteine [periplasmic] => L-Cysteine [extracellular environment]
   Genes: Atc_2310_acaldus and Atc_2309_acaldus

142. 1.0 Riboflavin (ext)  => 1.0 Riboflavin (perip) (TO1000220_CYTMEM_outer__outme_acaldus)
   Riboflavin [extracellular environment] => Riboflavin [periplasmic]
   Genes: Atc_m004_acaldus

143. 1.0 Riboflavin (perip) + 1.0 H+ (perip) => 1.0 Riboflavin (cytop) + 1.0 H+ (cytop) (TO1000220_CYTMEM__cytmem_acaldus)
   H+ [periplasmic] + Riboflavin [periplasmic] => H+ [cytoplasmic] + Riboflavin [cytoplasmic]
   Genes: Atc_m004_acaldus

144. 1.0 KDO2-lipid IVA (cytop) => 1.0 KDO2-lipid IVA (perip) (TI0003586_CYTMEM__cytmem_acaldus)
   KDO2-lipid IVA [cytoplasmic] => KDO2-lipid IVA [periplasmic]
   Genes: Atc_0362_acaldus

145. 1.0 KDO2-lipid A (cytop) => 1.0 KDO2-lipid A (perip) (TI0003587_CYTMEM__cytmem_acaldus)
   KDO2-lipid A [cytoplasmic] => KDO2-lipid A [periplasmic]
   Genes: Atc_0362_acaldus

146. KDO2-Lipid A (perip) => KDO2-Lipid A (ext) (Trans_KDO2_LipidA__outme_acaldus)
   KDO2-lipid A [periplasmic] => KDO2-lipid A [extracellular environment]

147. 1.0 Propionyladenylate (cytop) + 1.0 H+ (perip) => 1.0 Propionyladenylate (perip) + 1.0 H+ (cytop) (TI2003560_CYTMEM__cytmem_acaldus)
   Propionyladenylate [cytoplasmic] + H+ [periplasmic] => Propionyladenylate [periplasmic] + H+ [cytoplasmic]
   Genes: Atc_2847_acaldus

148. 1.0 Propionyladenylate (perip) => 1.0 Propionyladenylate (ext) (TI2003560_CYTMEM_outer__outme_acaldus)
   Propionyladenylate [periplasmic] => Propionyladenylate [extracellular environment]
   Genes: Atc_2847_acaldus

149. 1.0 H2O (cytop) + 1.0 Propionyladenylate (extr) + 1.0 ATP (cytop) => 1.0 Propionyladenylate (cytop) + 1.0 ADP (cytop) + 1.0 Orthophosphate (cytop) (TO3000874_CYTMEM__cytmem_aferrooxidans)
   Propionyladenylate [extracellular environment] + ATP [cytoplasmic] + H2O [cytoplasmic] => ADP [cytoplasmic] + Propionyladenylate [cytoplasmic] + Orthophosphate [cytoplasmic]
   Genes: Afer_2029_aferrooxidans

150. 1.0 H2O (cytop) + 1.0 Propionyladenylate (cytop) + 1.0 ATP (cytop) => 1.0 Propionyladenylate (extr) + 1.0 ADP (cytop) + 1.0 Orthophosphate (cytop) (TI3000518_CYTMEM__cytmem_aferrooxidans)
   Propionyladenylate [cytoplasmic] + ATP [cytoplasmic] + H2O [cytoplasmic] => Propionyladenylate [extracellular environment] + ADP [cytoplasmic] + Orthophosphate [cytoplasmic]
   Genes: Afer_2029_aferrooxidans

151. 1.0 Orthophosphate (cytop) <=> 1.0 Orthophosphate (perip) (TR0000009_CYTMEM__cytmem_acaldus)
   Orthophosphate [cytoplasmic] <=> Orthophosphate [periplasmic]
   Genes: Atc_0831_acaldus or Atc_2505_acaldus

152. 1.0 H2O (cytop) + 1.0 KDO2-lipid A (cytop) + 1.0 ATP (cytop) => 1.0 KDO2-lipid A (perip) + 1.0 ADP (cytop) + 1.0 Orthophosphate (cytop) (TI3000101_CYTMEM__cytmem_acaldus)
   ATP [cytoplasmic] + H2O [cytoplasmic] + KDO2-lipid A [cytoplasmic] => ADP [cytoplasmic] + Orthophosphate [cytoplasmic] + KDO2-lipid A [periplasmic]
   Genes: Atc_0918_acaldus

153. 1.0 Fe3+ (cytop) <=> 1.0 Fe3+ (perip) (TR0010516_CYTMEM__cytmem_acaldus)
   Fe3+ [cytoplasmic] <=> Fe3+ [periplasmic]
   Genes: Atc_0831_acaldus or Atc_2505_acaldus

154. 1.0 Fe3+ (ext) <=> 1.0 Fe3+ (perip) (TR0010516_CYTMEM_outer__outme_acaldus)
   Fe3+ [extracellular environment] <=> Fe3+ [periplasmic]
   Genes: Atc_0831_acaldus or Atc_2505_acaldus

155. 1.0 L-Glutamate (ext) => 1.0 L-Glutamate (perip) (TO1000023_CYTMEM_outer__outme_acaldus)
   L-Glutamate [extracellular environment] => L-Glutamate [periplasmic]
   Genes: Atc_0662_acaldus or Atc_0719_acaldus or Atc_1716_acaldus

156. 1.0 L-Glutamate (perip) + 1.0 H+ (perip) => 1.0 L-Glutamate (cytop) + 1.0 H+ (cytop) (TO1000023_CYTMEM__cytmem_acaldus)
   H+ [periplasmic] + L-Glutamate [periplasmic] => L-Glutamate [cytoplasmic] + H+ [cytoplasmic]
   Genes: Atc_0662_acaldus or Atc_0719_acaldus or Atc_1716_acaldus

157. CO2 (cytop) <=> CO2 (perip) (Trans_CO2__cytmem_acaldus)
   CO2 [cytoplasmic] <=> CO2 [periplasmic]

158. 1.0 5,6,7,8-Tetrahydromethanopterin (ext) => 1.0 5,6,7,8-Tetrahydromethanopterin (perip) (TO1000895_CYTMEM_outer__outme_acaldus)
   5,6,7,8-Tetrahydromethanopterin [extracellular environment] => 5,6,7,8-Tetrahydromethanopterin [periplasmic]
   Genes: Atc_m004_acaldus

159. 1.0 5,6,7,8-Tetrahydromethanopterin (perip) + 1.0 H+ (perip) => 1.0 H+ (cytop) + 1.0 5,6,7,8-Tetrahydromethanopterin (cytop) (TO1000895_CYTMEM__cytmem_acaldus)
   H+ [periplasmic] + 5,6,7,8-Tetrahydromethanopterin [periplasmic] => H+ [cytoplasmic] + 5,6,7,8-Tetrahydromethanopterin [cytoplasmic]
   Genes: Atc_m004_acaldus

160. 1.0 5,10-Methylenetetrahydrofolate (ext)  => 1.0 5,10-Methylenetetrahydrofolate (perip) (TO1000125_CYTMEM_outer__outme_acaldus)
   5,10-Methylenetetrahydrofolate [extracellular environment] => 5,10-Methylenetetrahydrofolate [periplasmic]
   Genes: Atc_m004_acaldus

161. 1.0 5,10-Methylenetetrahydrofolate (perip) + 1.0 H+ (perip) => 1.0 5,10-Methylenetetrahydrofolate (cytop) + 1.0 H+ (cytop) (TO1000125_CYTMEM__cytmem_acaldus)
   H+ [periplasmic] + 5,10-Methylenetetrahydrofolate [periplasmic] => 5,10-Methylenetetrahydrofolate [cytoplasmic] + H+ [cytoplasmic]
   Genes: Atc_m004_acaldus

162. 1.0 H2O (cytop) + 1.0 Glutathione (cytop) + 1.0 ATP (cytop) => 1.0 ADP (cytop) + 1.0 Orthophosphate (cytop) + 1.0 Glutathione (perip) (TI3000296_CYTMEM__cytmem_acaldus)
   ATP [cytoplasmic] + H2O [cytoplasmic] + Glutathione [cytoplasmic] => Glutathione [periplasmic] + ADP [cytoplasmic] + Orthophosphate [cytoplasmic]
   Genes: Atc_2310_acaldus and Atc_2309_acaldus

163. 1.0 Glutathione (perip) => 1.0 Glutathione (ext) (TI3000296_CYTMEM_outer__outme_acaldus)
   Glutathione [periplasmic] => Glutathione [extracellular environment]
   Genes: Atc_2310_acaldus and Atc_2309_acaldus

164. 1.0 Ammonia (ext) <=> 1.0 Ammonia (perip) (Trans_ammonia_outer__outme_acaldus)
   Ammonia [extracellular environment] <=> Ammonia [periplasmic]

165. Trans_CO2__cytop_aferrooxidans
   CO2 [extracellular environment] <=> CO2 [cytoplasmic]

166. 1.0 Undecaprenyl-diphospho-N-acetylmuramoyl-(N-acetylglucosamine)-L-alanyl-D-glutamyl-meso-2,6-diaminopimeloyl-D-alanyl-D-alanine (cytop) => 1.0 Undecaprenyl-diphospho-N-acetylmuramoyl-(N-acetylglucosamine)-L-alanyl-D-glutamyl-meso-2,6-diaminopimeloyl-D-alanyl-D-alanine (extr) (TI0003495_CYTMEM__cytmem_aferrooxidans)
   Undecaprenyl-diphospho-N-acetylmuramoyl-(N-acetylglucosamine)-L-alanyl-D-glutamyl-meso-2,6-diaminopimeloyl-D-alanyl-D-alanine [cytoplasmic] => Undecaprenyl-diphospho-N-acetylmuramoyl-(N-acetylglucosamine)-L-alanyl-D-glutamyl-meso-2,6-diaminopimeloyl-D-alanyl-D-alanine [extracellular environment]
   Genes: Afer_1246_aferrooxidans

167. 1.0 D-Glutamate (extr) + 1.0 H+ (extr) => 1.0 D-Glutamate (cytop) + 1.0 H+ (cytop) (TO1000186_CYTMEM__cytmem_aferrooxidans)
   D-Glutamate [extracellular environment] + H+ [extracellular environment] => D-Glutamate [cytoplasmic] + H+ [cytoplasmic]
   Genes: Afer_0948_aferrooxidans or Afer_1213_aferrooxidans

168. 1.0 HSO3- (cytop) <=> 1.0 HSO3- (extr) (TR0000081_CYTMEM__cytmem_aferrooxidans)
   HSO3- [cytoplasmic] <=> HSO3- [extracellular environment]
   Genes: Afer_1960_aferrooxidans

169. 1.0 H+ (extr) + 1.0 Menaquinone-9 (extr) => 1.0 H+ (cytop) + 1.0 Menaquinone-9 (cytop) (TO1011451_CYTMEM__cytmem_aferrooxidans)
   Menaquinone-9 [extracellular environment] + H+ [extracellular environment] => Menaquinone-9 [cytoplasmic] + H+ [cytoplasmic]
   Genes: Afer_0867_aferrooxidans

170. NADH (cytop) + 5 H+ (cytop) + Menaquinone-9 (cytop) => NAD+ (cytop) + 4 H+ (pmf_) + Menaquinol-9 (cytop) (R11945__cytop_aferrooxidans)
   Menaquinone-9 [cytoplasmic] + NADH [cytoplasmic] + 5 H+ [cytoplasmic] => Menaquinol-9 [cytoplasmic] + 4 H+ [PMF] + NAD+ [cytoplasmic]
   Genes: Afer_0367_aferrooxidans or Afer_0998_aferrooxidans

171. Ferricytochrome c + Menaquinol-9 + 4 H+ => 6 H+ Ferrocytochrome c + Menaquinone-9 (7_1_1_8__cytop_aferrooxidans)
   Menaquinol-9 [cytoplasmic] + Ferricytochrome c [cytoplasmic] + 4 H+ [cytoplasmic] => Menaquinone-9 [cytoplasmic] + Ferrocytochrome c [cytoplasmic] + 6 H+ [PMF]
   Genes: Afer_1827_aferrooxidans or Afer_1825_aferrooxidans

172. Oxygen (cytop) + 8 H+ (cytop) + 4 Ferrocytochrome c (cytop) => 2 H2O (cytop) + 4 H+ (pmf_) + 4 Ferricytochrome c (cytop) (R00082__cytop_aferrooxidans)
   Oxygen [cytoplasmic] + 4 Ferrocytochrome c [cytoplasmic] + 8 H+ [cytoplasmic] => 4 Ferricytochrome c [cytoplasmic] + 4 H+ [PMF] + 2 H2O [cytoplasmic]
   Genes: Afer_1824_aferrooxidans or Afer_1828_aferrooxidans or Afer_1823_aferrooxidans or Afer_1707_aferrooxidans

173. 1.0 Fe2+ (cytop) <=> 1.0 Fe2+ (extr) (TR0000021_CYTMEM__cytmem_aferrooxidans)
   Fe2+ [cytoplasmic] <=> Fe2+ [extracellular environment]
   Genes: Afer_1960_aferrooxidans

174. trans_C05198__cytmem_aferrooxidans
   5'-Deoxyadenosine [cytoplasmic] <=> 5'-Deoxyadenosine [extracellular environment]

175. 1.0 L-Aspartate (extr) + 1.0 H+ (extr) => 1.0 L-Aspartate (cytop) + 1.0 H+ (cytop) (TO1000041_CYTMEM__cytmem_aferrooxidans)
   L-Aspartate [extracellular environment] + H+ [extracellular environment] => L-Aspartate [cytoplasmic] + H+ [cytoplasmic]
   Genes: Afer_0948_aferrooxidans or Afer_1213_aferrooxidans

176. 1.0 Orthophosphate (extr) => 1.0 Orthophosphate (cytop) (TO0000009_CYTMEM__cytmem_aferrooxidans)
   Orthophosphate [extracellular environment] => Orthophosphate [cytoplasmic]
   Genes: Afer_0325_aferrooxidans

177. 1.0 Retinal (extr) + 1.0 H+ (extr) => 1.0 Retinal (cytop) + 1.0 H+ (cytop) (TO1000304_CYTMEM__cytmem_aferrooxidans)
   Retinal [extracellular environment] + H+ [extracellular environment] => Retinal [cytoplasmic] + H+ [cytoplasmic]
   Genes: Afer_0867_aferrooxidans

178. 1.0 Tetrahydrofolate (extr) + 1.0 H+ (extr) => 1.0 H+ (cytop) + 1.0 Tetrahydrofolate (cytop) (TO1000087_CYTMEM__cytmem_aferrooxidans)
   Tetrahydrofolate [extracellular environment] + H+ [extracellular environment] => Tetrahydrofolate [cytoplasmic] + H+ [cytoplasmic]
   Genes: Afer_0867_aferrooxidans

179. 1.0 Glycerol (extr) => 1.0 Glycerol (cytop) (TO0000100_CYTMEM__cytmem_aferrooxidans)
   Glycerol [extracellular environment] => Glycerol [cytoplasmic]
   Genes: Afer_0875_aferrooxidans

180. 1.0 Hydrogen sulfide (cytop) <=> 1.0 Hydrogen sulfide (extr) (TR0000239_CYTMEM__cytmem_aferrooxidans)
   Hydrogen sulfide [cytoplasmic] <=> Hydrogen sulfide [extracellular environment]
   Genes: Afer_1960_aferrooxidans

181. 1.0 Diphosphate (cytop) <=> 1.0 Diphosphate (extr) (TR0000012_CYTMEM__cytmem_aferrooxidans)
   Diphosphate [cytoplasmic] <=> Diphosphate [extracellular environment]
   Genes: Afer_1960_aferrooxidans

182. 1.0 Triphosphate (cytop) <=> 1.0 Triphosphate (extr) (TR0000421_CYTMEM__cytmem_aferrooxidans)
   Triphosphate [cytoplasmic] <=> Triphosphate [extracellular environment]
   Genes: Afer_1960_aferrooxidans

183. 1.0 HCO3- (cytop) <=> 1.0 HCO3- (extr) (TR0000242_CYTMEM__cytmem_aferrooxidans)
   HCO3- [cytoplasmic] <=> HCO3- [extracellular environment]
   Genes: Afer_1960_aferrooxidans

184. Trans_Ammonia__cytmem_aferrooxidans
   Ammonia [extracellular environment] <=> Ammonia [cytoplasmic]

185. 1.0 5,6,7,8-Tetrahydromethanopterin (extr) + 1.0 H+ (extr) => 1.0 H+ (cytop) + 1.0 5,6,7,8-Tetrahydromethanopterin (cytop) (TO1000895_CYTMEM__cytmem_aferrooxidans)
   H+ [extracellular environment] + 5,6,7,8-Tetrahydromethanopterin [extracellular environment] => H+ [cytoplasmic] + 5,6,7,8-Tetrahydromethanopterin [cytoplasmic]
   Genes: Afer_0867_aferrooxidans

186. 1.0 NADH (cytop) + 1.0 NADP+ (cytop) + 1.0 H+ (extr) <=> 1.0 NADPH (cytop) + 1.0 NAD+ (cytop) + 1.0 H+ (cytop) (TR6900007_CYTMEM__cytmem_aferrooxidans)
   NADP+ [cytoplasmic] + H+ [extracellular environment] + NADH [cytoplasmic] <=> NADPH [cytoplasmic] + NAD+ [cytoplasmic] + H+ [cytoplasmic]
   Genes: Afer_1978_aferrooxidans and Afer_1980_aferrooxidans

187. 1.0 Adenine (extr) + 1.0 H+ (extr) => 1.0 Adenine (cytop) + 1.0 H+ (cytop) (TO1000128_CYTMEM__cytmem_aferrooxidans)
   Adenine [extracellular environment] + H+ [extracellular environment] => Adenine [cytoplasmic] + H+ [cytoplasmic]
   Genes: Afer_0867_aferrooxidans

188. 1.0 Hypoxanthine (extr) + 1.0 H+ (extr) => 1.0 Hypoxanthine (cytop) + 1.0 H+ (cytop) (TO1000226_CYTMEM__cytmem_aferrooxidans)
   H+ [extracellular environment] + Hypoxanthine [extracellular environment] => Hypoxanthine [cytoplasmic] + H+ [cytoplasmic]
   Genes: Afer_0867_aferrooxidans

189. 1.0 Nicotinate (extr) + 1.0 H+ (extr) => 1.0 Nicotinate (cytop) + 1.0 H+ (cytop) (TO1000218_CYTMEM__cytmem_aferrooxidans)
   Nicotinate [extracellular environment] + H+ [extracellular environment] => H+ [cytoplasmic] + Nicotinate [cytoplasmic]
   Genes: Afer_0867_aferrooxidans

190. 1.0 Sulfate (cytop) <=> 1.0 Sulfate (extr) (TR0000048_CYTMEM__cytmem_aferrooxidans)
   Sulfate [cytoplasmic] <=> Sulfate [extracellular environment]
   Genes: Afer_1960_aferrooxidans

191. 1.0 Sulfate (ext) <=> 1.0 Sulfate (perip) (TO1000048_CYTMEM_outer__outme_acaldus)
   Sulfate [extracellular environment] <=> Sulfate [periplasmic]
   Genes: Atc_2442_acaldus

192. 1.0 Sulfate (perip) + 1.0 H+ (perip) => 1.0 H+ (cytop) + 1.0 Sulfate (cytop) (TO1000048_CYTMEM__cytmem_acaldus)
   Sulfate [periplasmic] + H+ [periplasmic] => H+ [cytoplasmic] + Sulfate [cytoplasmic]
   Genes: Atc_2442_acaldus

193. 1.0 Sulfate (cytop) <=> 1.0 Sulfate (perip) (TR0000048_CYTMEM__cytmem_acaldus)
   Sulfate [cytoplasmic] <=> Sulfate [periplasmic]
   Genes: Atc_0831_acaldus or Atc_2505_acaldus

194. 1.0 Sulfate (ext) <=> 1.0 Sulfate (perip) (TR0000048_CYTMEM_outer__outme_acaldus)
   Sulfate [extracellular environment] <=> Sulfate [periplasmic]
   Genes: Atc_0831_acaldus or Atc_2505_acaldus

195. 2.0 Sulfate (cytop) + 1.0 H+ (perip) <=> 2.0 Sulfate (perip) + 1.0 H+ (cytop) (TZ2900034_CYTMEM__cytmem_acaldus)
   H+ [periplasmic] + 2 Sulfate [cytoplasmic] <=> 2 Sulfate [periplasmic] + H+ [cytoplasmic]
   Genes: Atc_0500_acaldus or Atc_1524_acaldus

196. ATP + H2O + 8 H+ <=> Orthophosphate + ADP + 8 H+ (ATP_Synthase__cytop_aferrooxidans)
   ATP [cytoplasmic] + H2O [cytoplasmic] + 8 H+ [cytoplasmic] <=> ADP [cytoplasmic] + Orthophosphate [cytoplasmic] + 8 H+ [PMF]
   Genes: Afer_0140_aferrooxidans or Afer_1797_aferrooxidans or Afer_1795_aferrooxidans

197. Trans_Biomass_anaerobic__cytop_aferrooxidans
   Biomass_anaerobic [cytoplasmic] <=> Biomass_anaerobic [extracellular environment]

198. Fe3+ (cytop) <=> Fe3+ (extr) (TR0000021_CYTMEM_V1__cytmem_aferrooxidans)
   Fe3+ [cytoplasmic] <=> Fe3+ [extracellular environment]
   Genes: Afer_1960_aferrooxidans

199. 1.0 Riboflavin (extr) + 1.0 H+ (extr) => 1.0 Riboflavin (cytop) + 1.0 H+ (cytop) (TO1000220_CYTMEM__cytmem_aferrooxidans)
   Riboflavin [extracellular environment] + H+ [extracellular environment] => H+ [cytoplasmic] + Riboflavin [cytoplasmic]
   Genes: Afer_0867_aferrooxidans

200. 1.0 5,10-Methylenetetrahydromethanopterin (extr) + 1.0 H+ (extr) => 1.0 5,10-Methylenetetrahydromethanopterin (cytop) + 1.0 H+ (cytop) (TO1002679_CYTMEM__cytmem_aferrooxidans)
   H+ [extracellular environment] + 5,10-Methylenetetrahydromethanopterin [extracellular environment] => 5,10-Methylenetetrahydromethanopterin [cytoplasmic] + H+ [cytoplasmic]
   Genes: Afer_0867_aferrooxidans

201. H2O (extr) <=> H2O (cytop) (transp_H2O__cytmem_aferrooxidans)
   H2O [extracellular environment] <=> H2O [cytoplasmic]

202. 1.0 Retinol (extr) + 1.0 H+ (extr) => 1.0 H+ (cytop) + 1.0 Retinol (cytop) (TO1000365_CYTMEM__cytmem_aferrooxidans)
   Retinol [extracellular environment] + H+ [extracellular environment] => Retinol [cytoplasmic] + H+ [cytoplasmic]
   Genes: Afer_0867_aferrooxidans

203. 1.0 5,10-Methylenetetrahydrofolate (extr) + 1.0 H+ (extr) => 1.0 5,10-Methylenetetrahydrofolate (cytop) + 1.0 H+ (cytop) (TO1000125_CYTMEM__cytmem_aferrooxidans)
   5,10-Methylenetetrahydrofolate [extracellular environment] + H+ [extracellular environment] => 5,10-Methylenetetrahydrofolate [cytoplasmic] + H+ [cytoplasmic]
   Genes: Afer_0867_aferrooxidans

204. 1.0 Superoxide (cytop) <=> 1.0 Superoxide (extr) (TR0000532_CYTMEM__cytmem_aferrooxidans)
   Superoxide [cytoplasmic] <=> Superoxide [extracellular environment]
   Genes: Afer_1960_aferrooxidans

205. 1.0 Pyridoxal phosphate (extr) + 1.0 H+ (extr) => 1.0 H+ (cytop) + 1.0 Pyridoxal phosphate (cytop) (TO1000016_CYTMEM__cytmem_aferrooxidans)
   H+ [extracellular environment] + Pyridoxal phosphate [extracellular environment] => Pyridoxal phosphate [cytoplasmic] + H+ [cytoplasmic]
   Genes: Afer_0867_aferrooxidans

206. Trans_Oxigen_C00007__cytop_aferrooxidans
   Oxygen [extracellular environment] <=> Oxygen [cytoplasmic]

207. 1.0 Selenite (cytop) <=> 1.0 Selenite (extr) (TR0003387_CYTMEM__cytmem_aferrooxidans)
   Selenite [cytoplasmic] <=> Selenite [extracellular environment]
   Genes: Afer_1960_aferrooxidans

208. 1.0 Thiosulfate (cytop) <=> 1.0 Thiosulfate (extr) (TR0000268_CYTMEM__cytmem_aferrooxidans)
   Thiosulfate [cytoplasmic] <=> Thiosulfate [extracellular environment]
   Genes: Afer_1960_aferrooxidans